KBase model GCF_000013105.1, a genome-scale metabolic model of Moorella thermoacetica ATCC 39073: subsystems with one or two reactions
The model file names no subsystems; reactions are grouped by the subsystem or pathway that their identifiers have in BiGG, VMH, KEGG or MetaCyc, so a group may be only a fragment of its pathway.

- H2O + PPi -> 2 Phosphate + H+ in the cytosol. diphosphate phosphohydrolase (EC 3.6.1.1), encoded by Moth_2007 or Moth_2414.
Subsystem: (aminomethyl)phosphonate degradation

- H2S2O3 + O-Acetyl-L-serine + trdrd -> Acetate + H+ + Sulfite + L-Cysteine + trdox in the cytosol. O3-acetyl-L-serine:thiosulfate 2-amino-2-carboxyethyltransferase (reducing, L-cysteine-forming) (EC 2.5.1.47, 2.5.1.49), encoded by Moth_2000 and Moth_1706 and Moth_1971.
Subsystem: Cysteine Metabolism

- NAD + Glycerol <-> NADH + H+ + Glycerone in the cytosol. glycerol:NAD+ 2-oxidoreductase (EC 1.1.1.6), encoded by Moth_0464.
- NAD + Glycerol <-> NADH + H+ + D-Glyceraldehyde in the cytosol. Glycerol:NAD+ oxidoreductase (EC 1.1.1.-, 1.1.1.1, 1.1.1.21), encoded by Moth_1911 and Moth_1024.
Subsystem: Glycerolipid metabolism

- ATP + Acetate <-> ADP + Acetylphosphate in the cytosol. ATP:acetate phosphotransferase (EC 2.7.2.1, 2.7.2.15), encoded by Moth_0940.
Subsystem: Taurine and hypotaurine metabolism

- H2O + D-O-Phosphoserine -> Phosphate + D-Serine in the cytosol. D-O-Phosphoserine phosphohydrolase (EC 3.1.3.3), encoded by Moth_1472.
Subsystem: Amino acids and related molecules

- H2O [cytosol] -> H2O [extracellular space]. H2Ot5, no gene assigned.
- L-Lysine [cytosol] + H+ [extracellular space] <-> L-Lysine [extracellular space] + H+ [cytosol]. L-lysine transport out via proton antiport reversible, encoded by Moth_0820.
Subsystem: Transport, Vacuolar

- S-Dihydroorotate + Menaquinone 8 -> Orotate + Menaquinol 8 in the cytosol. dihydroorotic acid (menaquinone-8) (EC 1.3.3.1), encoded by Moth_2128 and Moth_2127.
Subsystem: Purine and Pyrimidine Biosynthesis

- 2 Acetyl-CoA <-> CoA + Acetoacetyl-CoA in the cytosol. Acetyl-CoA:acetyl-CoA C-acetyltransferase (EC 2.3.1.9), encoded by Moth_1260 or Moth_1260.
Subsystem: Fatty Acid Degradation

- Fumarate + 2-Methylnaphthalene -> Naphthyl-2-methyl-succinic acid in the cytosol. rxn04712 (EC 4.1.99.-), encoded by Moth_1928.
- Succinyl-CoA + Naphthyl-2-methyl-succinic acid <-> Succinate + Naphthyl-2-methyl-succinyl-CoA in the cytosol. rxn04713 (EC 2.8.3.-), encoded by Moth_1259.
Subsystem: Naphthalene degradation

- Isopentenyldiphosphate + all-trans-Hexaprenyl diphosphate -> PPi + H+ + all-trans-Heptaprenyl diphosphate in the cytosol. trans-hexaprenyltranstransferase (EC 2.5.1.-, 2.5.1.30), encoded by Moth_1252 and Moth_0158.
Subsystem: Teichoic acid biosynthesis

- Glycerol-3-phosphate + strcoa -> CoA + 1-octadecanoyl-sn-glycerol 3-phosphate in the cytosol. acyl-CoA:sn-glycerol-3-phosphate 1-O-acyltransferase (EC 2.3.1.15), encoded by Moth_0944 and Moth_1217 and Moth_1321.
Subsystem: superpathway of phospholipid biosynthesis I (bacteria)

- Sedoheptulose 1,7-bisphosphate <-> Glycerone-phosphate + D-Erythrose4-phosphate in the cytosol. Sedoheptulose 1,7-bisphosphate D-glyceraldehyde-3-phosphate-lyase (EC 4.1.2.-, 4.1.2.13), encoded by Moth_2404.
- D-fructose-6-phosphate + Glyceraldehyde3-phosphate <-> D-Xylulose5-phosphate + D-Erythrose4-phosphate in the cytosol. D-Fructose 6-phosphate:D-glyceraldehyde-3-phosphate glycolaldehyde transferase (EC 2.2.1.1), encoded by Moth_0237 or Moth_0236.
Subsystem: Carbon fixation in photosynthetic organisms

- ATP + NH3 + Undecaprenyl-diphospho-N-acetylmuramoyl-(N-acetylglucosamine)-L-alanyl-D-glutamyl-L-lysyl-D-alanyl-D-alanine -> ADP + Phosphate + H+ + Undecaprenyl-diphospho-N-acetylmuramoyl-(N-acetylglucosamine)-L-alanyl-D-glutaminyl-L-lysyl-D-alanyl-D-alanine in the cytosol. Undecaprenyl-diphospho-N-acetylmuramoyl-(N-acetylglucosamine)- (EC 6.3.1.2), encoded by Moth_1294 and Moth_1297 and Moth_1764 and Moth_2299.
Subsystem: Peptidoglycan Metabolism

- H2O + Benzamide -> NH3 + Benzoate in the cytosol. Acylamide aminohydrolase (EC 3.5.1.4), encoded by Moth_2086.
Subsystem: Aminobenzoate degradation

- 5-Carboxymethyl-2-hydroxymuconate <-> 5-Carboxy-2-oxohept-3-enedioate in the cytosol. 5-Carboxymethyl-2-hydroxymuconate delta2,delta4-2-oxo,delta3-isomerase (EC 5.3.3.10), encoded by Moth_1492.
Subsystem: Tyrosine metabolism

- ATP + Lipoate <-> PPi + Lipoyl-AMP in the cytosol. ATP:lipoate adenylyltransferase (EC 2.7.7.63), encoded by Moth_0443 and Moth_1939.
Subsystem: Lipoic acid metabolism

- H2O + GTP -> Formate + H+ + 7,8-Dihydroneopterin 3'-triphosphate in the cytosol. GTP 7,8-8,9-dihydrolase (EC 3.5.4.16), encoded by Moth_0408.
- 1-4-Dihydroxy-2-naphthoate + Farnesylfarnesylgeraniol -> CO2 + PPi + 2-Demethylmenaquinol 8 in the cytosol. 1,4-dihydroxy-2-naphthoate octaprenyltransferase (EC 2.5.1.74), no gene assigned.
Subsystem: superpathway of chorismate metabolism

- Acetate + Butyryl-CoA <-> Acetyl-CoA + Butyrate in the cytosol. Butanoyl-CoA:acetate CoA-transferase (EC 2.8.3.8), encoded by Moth_1259.
- ATP + CoA + Acetoacetate -> PPi + AMP + H+ + Acetoacetyl-CoA in the cytosol. Acetoacetate:CoA ligase (AMP-forming) (EC 6.2.1.16), encoded by Moth_0503 and Moth_1261.
Subsystem: Butanoate metabolism

- NADH [cytosol] + 4.5 H+ [cytosol] + Ubiquinone-8 [cytosol] <-> NAD [cytosol] + 3.5 H+ [extracellular space] + Ubiquinol-8 [cytosol]. NADH dehydrogenase (ubiquinone-8 & 3.5 protons) (EC 1.6.5.3), encoded by (Moth_1454 and Moth_1431) or (Moth_0983 and Moth_0986 and Moth_0978 and Moth_0977 and Moth_0980 and Moth_0987 and Moth_0981 and Moth_1719 and Moth_0984 and Moth_0985 and Moth_0982 and Moth_0979).
Subsystem: Oxidoreduction of electron transfer metabolites

- Isopentenyldiphosphate + Farnesyldiphosphate -> PPi + H+ + trans,trans,cis-Geranylgeranyl diphosphate in the cytosol. Farnesyl diphosphate:Isopentenyl diphosphate farnesyl cistransferase (EC 2.5.1.-), encoded by Moth_1038.
Subsystem: rubber biosynthesis

- H2O + Cys-Gly <-> Glycine + L-Cysteine in the cytosol. L-cysteinylglycine dipeptidase (EC 3.4.11.1, 3.4.11.2, 3.4.11.23), encoded by Moth_2438 or (Moth_1539 and Moth_1771).
- L-Glutamate + Cys-Gly -> H2O + GSH in the cytosol. glutathione gamma-glutamylaminopeptidase (EC 2.3.2.2, 3.4.19.13), no gene assigned.
Subsystem: Glutathione metabolism

- NAD + 6-Phospho-D-gluconate <-> NADH + CO2 + D-Ribulose5-phosphate in the cytosol. rxn11040 (EC 1.1.1.343, 1.1.1.44), encoded by Moth_1283.
Subsystem: heterolactic fermentation

- ADP [cytosol] + Phosphate [cytosol] + 4 H+ [extracellular space] <-> H2O [cytosol] + ATP [cytosol] + 3 H+ [cytosol]. F(1)-ATPase (EC 3.6.3.14, 7.1.2.2), encoded by Moth_2377 and Moth_2381 and Moth_2379 and Moth_2378 and Moth_2385 and Moth_2380.
Subsystem: ATP biosynthesis

- S-Adenosyl-L-methionine + UroporphyrinogenIII <-> S-Adenosyl-homocysteine + H+ + Precorrin 1 in the cytosol. S-adenosyl-L-methionine:uroporphyrinogen-III C-methyltransferase (EC 2.1.1.107), encoded by Moth_1248.
- S-Adenosyl-L-methionine + Precorrin 1 <-> S-Adenosyl-homocysteine + Precorrin 2 in the cytosol. S-adenosyl-L-methionine:precorrin-1 C-methyltransferase (EC 2.1.1.107), encoded by Moth_1248.
Subsystem: adenosylcobalamin biosynthesis II (aerobic)

- L-Alanine <-> D-Alanine in the cytosol. alanine racemase (EC 5.1.1.1), encoded by Moth_2407 and Moth_2167.
- ATP + 2 D-Alanine -> ADP + Phosphate + H+ + Ala-Ala in the cytosol. D-AlanineD-Alanine ligase (ADP-forming) (EC 6.3.2.4), no gene assigned.
Subsystem: D-Alanine metabolism

- NADH + H+ + Ubiquinone-8 -> NAD + Ubiquinol-8 in the cytosol. dihydronicotinamide adenine dinucleotide-coenzyme Q reductase (EC 1.6.5.2, 1.6.5.3, 1.6.5.9), encoded by Moth_0437.
Subsystem: aerobic respiration I (cytochrome c)

- Isopentenyldiphosphate + Geranylgeranyl diphosphate -> PPi + H+ + pendp in the cytosol. geranylgeranyl-diphosphate:isopentenyl-diphosphate transtransferase (EC 2.5.1.81), encoded by Moth_0158 and Moth_1252.
Subsystem: ophiobolin F biosynthesis

- UDP-N-acetylglucosamine + Undecaprenylphosphate <-> UMP + Undecaprenyl diphospho N-acetyl-glucosamine in the cytosol. UDP-N-acetyl-D-glucosamine:undecaprenyl-phosphate N-acetyl-D-glucosamine phosphotransferase (EC 2.7.8.33), encoded by Moth_0218.
Subsystem: enterobacterial common antigen biosynthesis

- Isopentenyldiphosphate + pendp -> PPi + H+ + all-trans-Hexaprenyl diphosphate in the cytosol. PPTT (EC 2.5.1.-, 2.5.1.33), encoded by Moth_1252 and Moth_0158.
Subsystem: Quinone Biosynthesis

- H2O + ATP + Selenide <-> Phosphate + AMP + 2 H+ + Selenophosphate in the cytosol. ATP:selenide, water phosphotransferase (EC 2.7.9.3), encoded by Moth_1625.
Subsystem: Selenocompound metabolism

- H+ + 4-Carboxymuconolactone -> CO2 + 3-oxoadipate-enol-lactone in the cytosol. 4-Carboxymuconolactone carboxy-lyase (EC 4.1.1.44), encoded by Moth_1895.
Subsystem: Benzoate degradation

- L-Aspartate + H+ -> CO2 + beta-Alanine in the cytosol. L-aspartate 1-carboxy-lyase (beta-alanine-forming) (EC 4.1.1.11, 4.1.1.15), encoded by Moth_0142.
- ATP + beta-Alanine + Pantoate -> PPi + AMP + 2 H+ + PAN in the cytosol. (R)-Pantoate:beta-alanine ligase (AMP-forming) (EC 6.3.2.1), encoded by Moth_0141.
Subsystem: beta-Alanine metabolism

- ATP + CoA + ocdca -> PPi + AMP + H+ + strcoa in the cytosol. acyl-coenzyme A ligase (EC 6.2.1.3), encoded by Moth_0503 and Moth_1261.
- ATP + CoA + Myristic acid -> PPi + AMP + H+ + Myristoyl-CoA in the cytosol. acyl-coenzyme A ligase (EC 6.2.1.3), encoded by Moth_0503 and Moth_1261.
Subsystem: long-chain fatty acid activation

- Succinate + H+ + Cystathionine <-> L-Cysteine + O-Succinyl-L-homoserine in the cytosol. O-Succinyl-L-homoserine succinate-lyase (adding cysteine) (EC 2.5.1.48), encoded by Moth_1989.
Subsystem: Methionine and cysteine metabolism

- CO2 + H+ + Succinyl-CoA + Reducedferredoxin <-> CoA + 2-Oxoglutarate + Oxidizedferredoxin in the cytosol. 2-oxoglutarate synthase (rev) (EC 1.2.7.3), encoded by (Moth_1984 and Moth_0033) or (Moth_0035 and Moth_1986) or (Moth_0034 and Moth_1985) or (Moth_1983 and Moth_0036).
Subsystem: Central Metabolism

- H+ [extracellular space] + K+ [cytosol] <-> H+ [cytosol] + K+ [extracellular space]. potassium transport out via proton antiport (EC 2.A.37.-.-), encoded by Moth_1755 or (Moth_1794 and Moth_1754 and Moth_1348 and Moth_1347).
Subsystem: Channel-type facilitator

- H2O + Acrylamide -> NH3 + Acrylate in the cytosol. AMID5 (EC 3.5.1.4), encoded by Moth_2086.
Subsystem: Styrene degradation

- Isochorismate -> Pyruvate + SALC in the cytosol. isochorismate pyruvate-lyase (salicylate-forming) (EC 4.2.99.21), encoded by Moth_1928.
Subsystem: Biosynthesis of siderophore group nonribosomal peptides

- UDP-glucose + D-glucose-6-phosphate <-> UDP + Trehalose 6-phosphate in the cytosol. UDPglucose:D-glucose-6-phosphate 1-alpha-D-glucosyltransferase (EC 2.4.1.15), encoded by Moth_1367.
Subsystem: trehalose biosynthesis I

- AMP + Triphosphate <-> ADP + PPi in the cytosol. adenylate kinase (Inorganic triphosphate), encoded by Moth_2439.
Subsystem: Nucleotide Metabolism

- S-Dihydroorotate + Ubiquinone-8 -> Orotate + Ubiquinol-8 in the cytosol. (S)-dihydroorotate:quinone oxidoreductase (EC 1.3.3.1, 1.3.5.2), encoded by Moth_2128 and Moth_2127.
Subsystem: superpathway of histidine, purine, and pyrimidine biosynthesis

- K+ [extracellular space] <-> K+ [cytosol]. Potassium uptake (EC 1.A.1.-.-), encoded by Moth_0082.
Subsystem: Transport, Outer Membrane Porin

- H2O + Indole-3-acetamide -> NH3 + Indoleacetate in the cytosol. Indole-3-acetamide amidohydrolase (EC 3.5.1.4), encoded by Moth_2086.
Subsystem: Tryptophan metabolism

- ATP + Sedoheptulose7-phosphate <-> ADP + H+ + Sedoheptulose 1,7-bisphosphate in the cytosol. ATP:Sedoheptulose 7-phosphate 1-phosphotransferase (EC 2.7.1.11), encoded by Moth_1738 and Moth_1868.
Subsystem: sedoheptulose bisphosphate bypass

- NADP + D-glucose-6-phosphate <-> NADPH + H+ + 6-phospho-D-glucono-1-5-lactone in the cytosol. D-glucose-6-phosphate:NADP+ 1-oxidoreductase (EC 1.1.1.363, 1.1.1.49), encoded by Moth_2302.
Subsystem: pentose phosphate pathway (oxidative branch) I

- ATP + CoA + octadecenoate -> PPi + AMP + Octadecenoyl-CoA in the cytosol. fatty-acid--CoA ligase (octadecenoate), encoded by Moth_0503 and Moth_1261.
Subsystem: Fatty acid activation

- NAD + 2-Isopropylmalate -> NADH + CO2 + 4MOP in the cytosol. 3-isopropylmalate dehydrogenase, no gene assigned.
Subsystem: Valine, leucine, and isoleucine metabolism

- NADPH + NH3 + 2 H+ + tetrahydrodipicolinate -> NADP + meso-2,6-Diaminopimelate in the cytosol. diaminopimelate dehydrogenase, no gene assigned.
Subsystem: Threonine and Lysine Metabolism

- Pyruvate + L-Aspartate4-semialdehyde -> 2 H2O + H+ + Dihydrodipicolinate in the cytosol. L-Aspartate-4-semialdehyde hydro-lyase (adding pyruvate and cyclizing) (EC 4.2.1.52), no gene assigned.
Subsystem: L-lysine biosynthesis I

- NAD + CoA + 3MOP -> NADH + CO2 + 2-Methylbutyryl-CoA in the cytosol. (S)-3-methyl-2-oxopentanoate:NAD+ 2-oxidoreductase (CoA-methylbutanoylating) (EC 1.2.1.-, 1.2.1.25), no gene assigned.
Subsystem: L-isoleucine degradation I

- 16 NADPH + 15 H+ + Acetoacetyl-ACP + 7 Malonyl-acyl-carrierprotein- -> 8 H2O + 16 NADP + 7 CO2 + 7 ACP + Octadecanoyl-ACP in the cytosol. Fatty acid biosynthesis (n-C18:0), no gene assigned.
Subsystem: Fatty acid synthesis

- NAD + CoA + 4MOP -> NADH + CO2 + Isovaleryl-CoA in the cytosol. 4-methyl-2-oxopentanoate:NAD+ oxidoreductase (CoA-mehtylpropanoylating) (EC 1.2.1.25), no gene assigned.
Subsystem: L-leucine degradation I

- UDP-N-acetyl-D-mannosamine + Undecaprenyl diphospho N-acetyl-glucosamine -> UDP + N-Acetyl-beta-D-mannosaminyl-1,4-N-acetyl-D- glucosaminyldiphosphoundecaprenol in the cytosol. UDP-N-acetyl-D-mannosamine:N-acetyl-beta-D-glucosaminyldiphosphoundecaprenol beta-1,4-N-acetylmannosaminyltransferase (EC 2.4.1.187), no gene assigned.
Subsystem: poly(ribitol phosphate) wall teichoic acid biosynthesis I (B. subtilis)